One subsystem of Opitutus_sp_GAS368 (AuReMe/HoloInteract), a genome-scale metabolic model of Opitutus sp. GAS368: 4 reactions and 4 genes.

reaction | equation | compartment | EC | gene rule | PMID
diacylglycerol kinase | ATP + a 1,2-diacyl-sn-glycerol → H+ + a phosphatidate + ADP | cytosol | - | BLU29_RS04645 | -
phosphatidate cytidylyltransferase | CTP + a phosphatidate + H+ → a CDP-diacylglycerol + diphosphate | cytosol | - | BLU29_RS13515 | -
CDP-diacylglycerol--glycerol-3-phosphate 3-phosphatidyltransferase | a CDP-diacylglycerol + sn-glycerol 3-phosphate → CMP + a phosphatidylglycerophosphate + H+ | cytosol | - | BLU29_RS17425 | -
phosphatidylglycerophosphatase A | a phosphatidylglycerophosphate + H2O → a phosphatidylglycerol + phosphate | cytosol | - | BLU29_RS17420 | -

Genes: BLU29_RS13515, BLU29_RS04645, BLU29_RS17420, BLU29_RS17425

Subsystem: type I lipoteichoic acid biosynthesis (S. aureus)